Purine synthesis in Streptococcus mutans TCI 75
Subsystem of AGORA2 Streptococcus mutans TCI 75, a genome-scale metabolic model of Streptococcus mutans TCI 75, version 2.01. It holds 10 reactions and 16 genes.

- N6-(1,2-Dicarboxyethyl)-AMP <-> AMP + Fumarate in the cytosol. adenylsuccinate lyase (EC 4.3.2.2), encoded by (K5A_RS01000000109665 or WP_025984639.1) or (WP_025984639.1 or K5A_RS01000000109665).
- (S)-2-[5-Amino-1-(5-phospho-D-ribosyl)imidazole-4-carboxamido]succinate <-> 5-Amino-1-(5-Phospho-D-ribosyl)imidazole-4-carboxamide + Fumarate in the cytosol. adenylosuccinate lyase (EC 4.3.2.2), encoded by (WP_025984639.1 or K5A_RS01000000109665) or (WP_025984639.1 or K5A_RS01000000109665).
- 10-Formyltetrahydrofolate + 5-Amino-1-(5-Phospho-D-ribosyl)imidazole-4-carboxamide <-> 5-Formamido-1-(5-phospho-D-ribosyl)imidazole-4-carboxamide + 5,6,7,8-Tetrahydrofolate in the cytosol. Phosphoribosylaminoimidazolecarboxamide Formyltransferase (EC 2.1.2.3), encoded by (WP_025984638.1 or K5A_RS0100210) and K5A_RS0100210.
- H2O + IMP <-> 5-Formamido-1-(5-phospho-D-ribosyl)imidazole-4-carboxamide in the cytosol. IMP Cyclohydrolase (EC 2.1.2.3, 3.5.4.10), encoded by (K5A_RS0100210 or WP_025984638.1) and K5A_RS0100210.
- 5-amino-1-(5-phospho-D-ribosyl)imidazole + ATP + Bicarbonate -> 5-amino-1-(5-phospho-D-ribosyl)imidazole-4-carboxylate + ADP + H+ + phosphate in the cytosol. Phosphoribosylaminoimidazole carboxylase (EC 4.1.1.21), encoded by K5A_RS0100250 and K5A_RS0100245.
- 5-amino-1-(5-phospho-D-ribosyl)imidazole-4-carboxylate + L-aspartate + ATP -> (S)-2-[5-Amino-1-(5-phospho-D-ribosyl)imidazole-4-carboxamido]succinate + ADP + H+ + phosphate in the cytosol. phosphoribosylaminoimidazolesuccinocarboxamide synthase (EC 6.3.2.6), encoded by K5A_RS0100165.
- L-glutamine + H2O + 5-Phospho-alpha-D-ribose 1-diphosphate -> L-glutamate + Diphosphate + 5-Phospho-beta-D-ribosylamine in the cytosol. Glutamine Phosphoribosyldiphosphate Amidotransferase (EC 2.4.2.14), encoded by (purF [WP_002263130.1] or K5A_RS0100180) or (K5A_RS0102395 or trpD [WP_002262053.1]).
- ATP + Glycine + 5-Phospho-beta-D-ribosylamine -> ADP + N1-(5-Phospho-D-ribosyl)glycinamide + H+ + phosphate in the cytosol. phosphoribosylglycinamide synthetase (EC 6.3.4.13), encoded by WP_002277374.1 or K5A_RS0100235.
- 10-Formyltetrahydrofolate + N1-(5-Phospho-D-ribosyl)glycinamide -> N2-Formyl-N1-(5-phospho-D-ribosyl)glycinamide + H+ + 5,6,7,8-Tetrahydrofolate in the cytosol. phosphoribosylglycinamide formyltransferase, irreversible (EC 2.1.2.2), encoded by (K5A_RS0100195 or WP_002267558.1) or (WP_002267558.1 or K5A_RS0100195).
- ATP + N2-Formyl-N1-(5-phospho-D-ribosyl)glycinamide + L-glutamine + H2O -> ADP + 2-(Formamido)-N1-(5-phospho-D-ribosyl)acetamidine + L-glutamate + H+ + phosphate in the cytosol. Phosphoribosylformylglycinamidine Synthase (EC 6.3.5.3), encoded by unknown gene and K5A_RS0100170 and K5A_RS0100170.

Genes: K5A_RS01000000109665, WP_025984639.1, WP_025984638.1, K5A_RS0100210, K5A_RS0100250, K5A_RS0100245, K5A_RS0100195, WP_002267558.1, purF, K5A_RS0100180, K5A_RS0102395, trpD, WP_002277374.1, K5A_RS0100235, K5A_RS0100165, K5A_RS0100170